# Cardiolipin Biosynthesis CL(16:1(9Z)/18:1(11Z)/18:1(11Z)/22:5(4Z,7Z,10Z,13Z,16Z)) (SMP0077849, PW078865)

Organism: Bos taurus
Category: Metabolite Pathway / Metabolic
Propagated by homology from SMP0027651

## Description
Cardiolipin (CL) is an important component of the inner mitochondrial membrane where it constitutes about 20% of the total lipid composition. It is essential for the optimal function of numerous enzymes that are involved in mitochondrial energy metabolism. (Wikipedia) Cardiolipin biosynthesis occurs mainly in the mitochondria, but there also exists an alternative synthesis route for CDP-diacylglycerol that takes place in the endoplasmic reticulum. This second route may supplement this pathway. All membrane-localized enzymes are coloured dark green in the image. First, dihydroxyacetone phosphate (or glycerone phosphate) from glycolysis is used by the cytosolic enzyme glycerol-3-phosphate dehydrogenase [NAD(+)] to synthesize sn-glycerol 3-phosphate. Second, the mitochondrial outer membrane enzyme glycerol-3-phosphate acyltransferase esterifies an acyl-group to the sn-1 position of sn-glycerol 3-phosphate to form 1-acyl-sn-glycerol 3-phosphate (lysophosphatidic acid or LPA). Third, the enzyme 1-acyl-sn-glycerol-3-phosphate acyltransferase converts LPA into phosphatidic acid (PA or 1,2-diacyl-sn-glycerol 3-phosphate) by esterifying an acyl-group to the sn-2 position of the glycerol backbone. PA is then transferred to the inner mitochondrial membrane to continue cardiolipin synthesis. Fourth, magnesium-dependent phosphatidate cytidylyltransferase catalyzes the conversion of PA into CDP-diacylglycerol. Fifth, CDP-diacylglycerol--glycerol-3-phosphate 3-phosphatidyltransferase synthesizes phosphatidylglycerophosphate (PGP). Sixth, phosphatidylglycerophosphatase and protein-tyrosine phosphatase dephosphorylates PGP to form phosphatidylglycerol (PG). Last, cardiolipin synthase catalyzes the synthesis of cardiolipin by transferring a phosphatidyl group from a second CDP-diacylglycerol to PG. It requires a divalent metal cation cofactor.

## Proteins
Glycerol-3-phosphate dehydrogenase [NAD(+)], cytoplasmic (GPD1, Q5EA88); Phosphatidate cytidylyltransferase 2 (CDS2, A0JNC1); Dihydroxyacetone phosphate acyltransferase (GNPAT, A4IF87); CDP-diacylglycerol--glycerol-3-phosphate 3-phosphatidyltransferase, mitochondrial (PGS1, Q2KJ28); CRLS1 protein (CRLS1, A5PJS7); Protein tyrosine phosphatase, mitochondrial 1 (PTPMT1, Q2NKZ7); 1-acyl-sn-glycerol-3-phosphate acyltransferase delta (AGPAT4, Q5E9R2)

## Metabolites
CDP-DG(16:1(9Z)/18:1(11Z)); CDP-DG(18:1(11Z)/22:5(4Z,7Z,10Z,13Z,16Z)); CL(16:1(9Z)/18:1(11Z)/18:1(11Z)/22:5(4Z,7Z,10Z,13Z,16Z)); Coenzyme A; Cytidine monophosphate; Cytidine triphosphate; Dihydroxyacetone phosphate; Glycerol 3-phosphate; Hydrogen Ion; LPA(16:1(9Z)/0:0); NAD; NADH; PA(16:1(9Z)/18:1(11Z)); PG(16:1(9Z)/18:1(11Z)); PGP(16:1(9Z)/18:1(11Z)); Palmitoleyl-CoA; Phosphate; Pyrophosphate; Water; cis-Vaccenoyl-CoA

## Reactions and transport
1. NADH + Dihydroxyacetone phosphate + Hydrogen Ion => NAD + Glycerol 3-phosphate; enzyme: Glycerol-3-phosphate dehydrogenase [NAD(+)], cytoplasmic (GPD1)
2. Palmitoleyl-CoA + Glycerol 3-phosphate => Coenzyme A + LPA(16:1(9Z)/0:0); enzyme: Dihydroxyacetone phosphate acyltransferase (GNPAT)
3. LPA(16:1(9Z)/0:0) + cis-Vaccenoyl-CoA => Coenzyme A + PA(16:1(9Z)/18:1(11Z)); enzyme: 1-acyl-sn-glycerol-3-phosphate acyltransferase delta (AGPAT4)
4. Transport: PA(16:1(9Z)/18:1(11Z)) [Mitochondrial Outer Membrane] => PA(16:1(9Z)/18:1(11Z)) [Mitochondrial Inner Membrane]
5. PA(16:1(9Z)/18:1(11Z)) + Cytidine triphosphate => CDP-DG(16:1(9Z)/18:1(11Z)) + Pyrophosphate; enzyme: Phosphatidate cytidylyltransferase 2 (CDS2); EC 2.7.7.41
6. CDP-DG(16:1(9Z)/18:1(11Z)) + Glycerol 3-phosphate => Cytidine monophosphate + PGP(16:1(9Z)/18:1(11Z)); enzyme: CDP-diacylglycerol--glycerol-3-phosphate 3-phosphatidyltransferase, mitochondrial (PGS1); EC 2.7.8.5
7. Water + PGP(16:1(9Z)/18:1(11Z)) => PG(16:1(9Z)/18:1(11Z)) + Phosphate; enzyme: Protein tyrosine phosphatase, mitochondrial 1 (PTPMT1)
8. CDP-DG(18:1(11Z)/22:5(4Z,7Z,10Z,13Z,16Z)) + PG(16:1(9Z)/18:1(11Z)) => Cytidine monophosphate + CL(16:1(9Z)/18:1(11Z)/18:1(11Z)/22:5(4Z,7Z,10Z,13Z,16Z)); enzyme: CRLS1 protein (CRLS1)

## Linked pathways
Glycolysis via Dihydroxyacetone phosphate

## References
PMID 22409430, PMID 16305752, PMID 19393038